Organism: Mus musculus
Category: Metabolic
Propagated by homology from PW041024

Summary
A triglyceride (TG, triacylglycerol, TAG, or triacylglyceride) is an ester derived from glycerol and three fatty acids. Triglycerides are the main constituents of body fat in humans and other animals, as well as vegetable fat. They are also present in the blood to enable the bidirectional transference of adipose fat and blood glucose from the liver, and are a major component of human skin oils. (Wikipedia) De novo biosynthesis of triglycerides is also known as the phosphatidic acid pathway, and it is mainly associated with the liver and adipose tissue. All membrane-localized enzymes are coloured dark green in the image. First, dihydroxyacetone phosphate (or glycerone phosphate) from glycolysis is used by the cytosolic enzyme glycerol-3-phosphate dehydrogenase [NAD(+)] to synthesize sn-glycerol 3-phosphate. Second, the mitochondrial outer membrane enzyme glycerol-3-phosphate acyltransferase esterifies an acyl-group to the sn-1 position of sn-glycerol 3-phosphate to form 1-acyl-sn-glycerol 3-phosphate (lysophosphatidic acid or LPA). The next three steps are localized to the endoplasmic reticulum membrane. The enzyme 1-acyl-sn-glycerol-3-phosphate acyltransferase converts LPA into phosphatidic acid (1,2-diacyl-sn-glycerol 3-phosphate) by esterifying an acyl-group to the sn-2 position of the glycerol backbone. Next, magnesium-dependent phosphatidate phosphatase catalyzes the conversion of phosphatidic acid into diacylglycerol. Last, the enzyme diacylglycerol O-acyltransferase synthesizes triacylglycerol from diacylglycerol and a fatty acyl-CoA.

Reactions among these elements
1. Dihydroxyacetone phosphate + NADH => Glycerol 3-phosphate + NAD; enzyme: Glycerol-3-phosphate dehydrogenase [NAD(+)], cytoplasmic (Gpd1)
2. Isoeicosanoyl-CoA + Glycerol 3-phosphate => Coenzyme A + LysoPA(i-20:0/0:0); enzyme: Glycerol-3-phosphate acyltransferase (Gpam)
3. LysoPA(i-20:0/0:0) + Eicosanoyl-CoA => Coenzyme A + PA(i-20:0/20:0); enzyme: 1-Acyl-sn-glycerol-3-phosphate acyltransferase
4. PA(i-20:0/20:0) + Water => DG(i-20:0/20:0/0:0) + Phosphate; enzyme: Phosphatidate phosphatase
5. DG(i-20:0/20:0/0:0) + Isohexadecanoyl-CoA => TG(i-20:0/20:0/i-16:0) + Coenzyme A; enzyme: Diacylglycerol O-acyltransferase

Proteins
Glycerol-3-phosphate dehydrogenase [NAD(+)], cytoplasmic (Gpd1, P13707)

Metabolites
Coenzyme A; DG(i-20:0/20:0/0:0); Dihydroxyacetone phosphate; Eicosanoyl-CoA; Glycerol 3-phosphate; Hydrogen Ion; Isoeicosanoyl-CoA; Isohexadecanoyl-CoA; LysoPA(i-20:0/0:0); NAD; NADH; PA(i-20:0/20:0); Phosphate; TG(i-20:0/20:0/i-16:0); Water

Pathway: De Novo Triacylglycerol Biosynthesis TG(i-20:0/20:0/i-16:0) (PW149289)